Selenoamino acid metabolism in Escherichia coli O104 H4 str Ec11 4986
Subsystem of AGORA2 Escherichia coli O104 H4 str Ec11 4986, a genome-scale metabolic model of Escherichia coli O104 H4 str Ec11 4986, version 2.01. It holds 3 reactions and 5 genes.

1. Se-Adenosylselenohomocysteine Hydrolase (SEAHCYSHYD), EC 3.3.1.1
   Water + Se-Adenosylselenohomocysteine → Adenosine + Selenohomocysteine  (cytosol)
   Genes: WP_001007142.1

2. Selenate Adenylyltransferase (SELADT), EC 2.7.7.4
   ATP + proton + selenate → Adenylylselenate + Diphosphate  (cytosol)
   Genes: WP_000184775.1

3. Selenophosphate Synthase (SELNPS), EC 2.7.9.3
   ATP + Water + Selenide → AMP + hydrogenphosphate + Selenophosphate  (cytosol)
   Genes: AK819_RS07265 or (WP_000371928.1 or WP_001351355.1)